One subsystem of AGORA2 Bacillus cereus Rock4 2, a genome-scale metabolic model of Bacillus cereus Rock4 2, version 2.01: 26 reactions and 18 genes.

- chorismate -> 4-hydroxybenzoate + Pyruvate in the cytosol. Chorismate pyruvate lyase (EC 4.1.3.40), no gene assigned.
- 4-hydroxybenzoate + all-trans-Octaprenyl diphosphate -> 3-Octaprenyl-4-hydroxybenzoate + Diphosphate in the cytosol. Hydroxybenzoate octaprenyltransferase (EC 2.5.1.39), no gene assigned.
- 3-Octaprenyl-4-hydroxybenzoate + proton -> 2-Octaprenylphenol + Carbon dioxide in the cytosol. Octaprenyl-hydroxybenzoate decarboxylase (EC 4.1.1.-), no gene assigned.
- 2-Octaprenylphenol + 2 ATP + 3 Water + Nicotinamide adenine dinucleotide -> 2-Octaprenyl-6-hydroxyphenol + 2 ADP + 3 proton + Nicotinamide adenine dinucleotide - reduced + 2 hydrogenphosphate in the cytosol. 2-Octaprenylphenol hydroxylase (anaerobic), no gene assigned.
- 2-Octaprenyl-6-hydroxyphenol + S-Adenosyl-L-methionine -> 2-Octaprenyl-6-methoxyphenol + S-Adenosyl-L-homocysteine + proton in the cytosol. 2-octaprenyl-6-hydroxyphenol methylase (EC 2.1.1.222, 2.1.1.64), encoded by BCERE0023_RS05945 or WP_000444386.1.
- 2-Octaprenyl-6-methoxyphenol + 2 ATP + 3 Water + Nicotinamide adenine dinucleotide -> 2-Octaprenyl-6-methoxy-1,4-benzoquinol + 2 ADP + 3 proton + Nicotinamide adenine dinucleotide - reduced + 2 hydrogenphosphate in the cytosol. 2-octaprenyl-6-methoxyphenol hydroxylase (anaerobic) (EC 1.14.13.-), no gene assigned.
- 2-Octaprenyl-6-methoxy-1,4-benzoquinol + S-Adenosyl-L-methionine -> 2-Octaprenyl-3-methyl-6-methoxy- 1,4-benzoquinol + S-Adenosyl-L-homocysteine + proton in the cytosol. 2-Octaprenyl-6-methoxy-benzoquinol methylase (EC 2.1.1.201), no gene assigned.
- 2-Octaprenyl-3-methyl-6-methoxy- 1,4-benzoquinol + 2 ATP + 3 Water + Nicotinamide adenine dinucleotide -> 2-Octaprenyl-3-methyl-5-hydroxy-6-methoxy-1,4-benzoquinol + 2 ADP + 3 proton + Nicotinamide adenine dinucleotide - reduced + 2 hydrogenphosphate in the cytosol. 2-Octaprenyl-3-methyl-6-methoxy-1,4-benzoquinol hydroxylase (anaerobic) (EC 1.14.13.-), no gene assigned.
- 2-Octaprenyl-3-methyl-5-hydroxy-6-methoxy-1,4-benzoquinol + S-Adenosyl-L-methionine -> S-Adenosyl-L-homocysteine + proton + Ubiquinol-8 in the cytosol. 3-Dimethylubiquinonol 3-methyltransferase (EC 2.1.1.64), no gene assigned.
- S-Adenosyl-L-homocysteine + Menaquinol 7 + Nicotinamide adenine dinucleotide phosphate -> 2-Demethylmenaquinone 7 + S-Adenosyl-L-methionine + Nicotinamide adenine dinucleotide phosphate - reduced in the cytosol. S-adenosylmethione,2-demthylmenaquinone methyltransferase (menaquinone 7), no gene assigned.
- 2-Demethylmenaquinone 7 + Carbon dioxide + Nicotinamide adenine dinucleotide - reduced + Diphosphate -> 1,4-Dihydroxy-2-naphthoate + all-trans-Heptaprenyl diphosphate + Nicotinamide adenine dinucleotide in the cytosol. 1,4-dihydroxy-2-naphthoate polyprenyltransferase (EC 2.5.1.74), no gene assigned.
- 1,4-Dihydroxy-2-naphthoate + Phytyl diphosphate <-> Carbon dioxide + Demethylphylloquinone + proton + Diphosphate in the cytosol. 1,4-dihydroxy-2-naphthoate octaprenyltransferase (EC 2.5.1.74), encoded by WP_000425740.1.
- S-Adenosyl-L-methionine + Demethylphylloquinone <-> S-Adenosyl-L-homocysteine + proton + phylloquinone in the cytosol. 2-heptaprenyl-1,4-naphthoquinone methyltransferase (EC 2.1.1.163) (EC 2.1.1.-), encoded by BCERE0023_RS03175 or (BCERE0023_RS05945 or WP_000444386.1).
- 1,4-Dihydroxy-2-naphthoate + all-trans-Octaprenyl diphosphate -> 2-Demethylmenaquinone 8 + Carbon dioxide + proton + Diphosphate in the cytosol. 1,4-dihydroxy-2-naphthoate octaprenyltransferase, no gene assigned.
- 2-Demethylmenaquinone 8 + S-Adenosyl-L-methionine -> S-Adenosyl-L-homocysteine + proton + Menaquinone 8 in the cytosol. S-adenosylmethione:2-demthylmenaquinone methyltransferase (menaquinone 8), encoded by BCERE0023_RS03175.
- 1,4-Dihydroxy-2-naphthoate + proton + all-trans-Octaprenyl diphosphate -> 2-Demethylmenaquinol 8 + Carbon dioxide + Diphosphate in the cytosol. 1,4-dihydroxy-2-naphthoate octaprenyltransferase (EC 2.5.1.74), encoded by WP_000425740.1.
- 2-Demethylmenaquinol 8 + S-Adenosyl-L-methionine -> S-Adenosyl-L-homocysteine + proton + Menaquinol 8 in the cytosol. S-adenosylmethione:2-demthylmenaquinole methyltransferase (menaquinone 8) (EC 2.1.1.163), no gene assigned.
- 2-Oxoglutarate + proton + Isochorismate <-> 2-Succinyl-6-hydroxy-2,4-cyclohexadiene-1-carboxylate + Carbon dioxide + Pyruvate in the cytosol. 2 succinyl 6 hydroxy 2 4 cyclohexadiene 1 carboxylate synthase (EC 4.2.99.20, 2.2.1.9), no gene assigned.
- 2-Succinyl-6-hydroxy-2,4-cyclohexadiene-1-carboxylate -> Water + o-Succinylbenzoate in the cytosol. O-succinylbenzoate-CoA synthase (EC 4.2.1.-), encoded by BCERE0023_RS23840 or WP_033668361.1.
- ATP + Coenzyme A + o-Succinylbenzoate -> AMP + Diphosphate + O-Succinylbenzoyl-CoA in the cytosol. o-succinylbenzoate-CoA ligase (EC 6.2.1.26), encoded by BCERE0023_RS23880.
- proton + O-Succinylbenzoyl-CoA -> 1,4-Dihydroxy-2-naphthoyl-CoA + Water in the cytosol. 1,4-dihydroxy-2-naphthoyl-CoA synthase, encoded by BCERE0023_RS23875 or (WP_000775437.1 or BCERE0023_RS11945).
- 1,4-Dihydroxy-2-naphthoyl-CoA + Water -> Coenzyme A + 1,4-Dihydroxy-2-naphthoate + proton in the cytosol. 1,4-dihydroxy-2-naphthoyl-CoA hydrolase, no gene assigned.
- O-Succinylbenzoyl-CoA -> Coenzyme A + 1,4-Dihydroxy-2-naphthoate in the cytosol. naphthoate synthase (EC 4.1.3.36), encoded by BCERE0023_RS23875 or (BCERE0023_RS11945 or WP_000775437.1).
- chorismate <-> Isochorismate in the cytosol. isochorismate synthase (EC 5.4.99.6), encoded by BCERE0023_RS23860 or BCERE0023_RS29390 or (WP_000310942.1 or WP_001002076.1 or BCERE0023_RS23860) or (WP_001002076.1 or BCERE0023_RS23860 or WP_000310942.1).
- 2-Oxoglutarate + proton + Isochorismate -> 2-Succinyl-5-enolpyruvyl-6-hydroxy-3-cyclohexene-1-carboxylate + Carbon dioxide in the cytosol. 2-succinyl-5-enolpyruvyl-6-hydroxy-3-cyclohexene-1-carboxylic-acid synthase (EC 2.2.1.9), encoded by WP_001059220.1 or BCERE0023_RS23865.
- 2-Succinyl-5-enolpyruvyl-6-hydroxy-3-cyclohexene-1-carboxylate -> 2-Succinyl-6-hydroxy-2,4-cyclohexadiene-1-carboxylate + Pyruvate in the cytosol. 2-succinyl-6-hydroxy-2,4-cyclohexadiene-1-carboxylate synthase (EC 4.2.99.20), encoded by WP_000869216.1 or BCERE0023_RS23870.

Subsystem: Ubiquinone and other terpenoid-quinone biosynthesis